One subsystem of pfal_GV (Chenmengpin/computational-biology), a genome-scale metabolic model of Plasmodium falciparum 3D7: 4 reactions and 4 genes.

1. inorganic diphosphatase, EC 3.6.1.25
   H2O + Diphosphate => H+ + 2 Phosphate  (cytosol)
   Genes: PPase [PF3D7_0316300] or VP2 [PF3D7_1235200] or VP1 [PF3D7_1456800]

2. inorganic triphosphatase
   H2O + Inorganictriphosphate => H+ + Phosphate + Diphosphate  (cytosol)
   Genes: PF3D7_1402000

3. inorganic diphosphatase
   H2O + Diphosphate => H+ + 2 Phosphate  (apicoplast)
   Genes: PPase [PF3D7_0316300] or VP2 [PF3D7_1235200] or VP1 [PF3D7_1456800]

4. inorganic diphosphatase, EC 3.6.1.1
   H2O + Diphosphate => H+ + 2 Phosphate  (mitochondria)
   Genes: PPase [PF3D7_0316300] or VP2 [PF3D7_1235200] or VP1 [PF3D7_1456800]

Genes: PPase, VP2, VP1, PF3D7_1402000

Subsystem: Inorganic Ion Transport and Metabolism